One subsystem of AGORA2 Escherichia coli P0299917 7, a genome-scale metabolic model of Escherichia coli P0299917 7, version 2.01: 1143 reactions (part 3 of 5).

450. Dihydroxyvoriconazole Glucuronide diffusion extracellular to periplasm
   Dihydroxyvoriconazole Glucuronide [extracellular space] ⇌ Dihydroxyvoriconazole Glucuronide [periplasm]

451. Glucuronate transport in via proton symport Dihydroxyvoriconazole Glucuronide, periplasmatic
   Dihydroxyvoriconazole Glucuronide [periplasm] + H+ [periplasm] → Dihydroxyvoriconazole Glucuronide [cytosol] + H+ [cytosol]

452. beta-glucuronidase reaction product export Dihydroxyvoriconazole, periplasmatic
   Dihydroxyvoriconazole [cytosol] → Dihydroxyvoriconazole [periplasm]

453. Dihydroxyvoriconazole diffusion extracellular to periplasm
   Dihydroxyvoriconazole [extracellular space] ⇌ Dihydroxyvoriconazole [periplasm]

454. 2-deoxy-D-ribose diffusion extracellular to periplasm
   2-deoxy-D-ribose [extracellular space] ⇌ 2-deoxy-D-ribose [periplasm]

455. Deoxyribose transport via ABC system, periplasmatic
   ATP [cytosol] + 2-deoxy-D-ribose [periplasm] + H2O [cytosol] → ADP [cytosol] + 2-deoxy-D-ribose [cytosol] + H+ [cytosol] + phosphate [cytosol]

456. Deoxyuridine diffusion extracellular to periplasm
   Deoxyuridine [extracellular space] ⇌ Deoxyuridine [periplasm]

457. deoxyuridine transport in via proton symport, periplasmatic
   Deoxyuridine [periplasm] + H+ [periplasm] → Deoxyuridine [cytosol] + H+ [cytosol]

458. Dextrorphan O-Glucuronide diffusion extracellular to periplasm
   Dextrorphan O-Glucuronide [extracellular space] ⇌ Dextrorphan O-Glucuronide [periplasm]

459. Glucuronate transport in via proton symport Dextrorphan O-Glucuronide, periplasmatic
   Dextrorphan O-Glucuronide [periplasm] + H+ [periplasm] → Dextrorphan O-Glucuronide [cytosol] + H+ [cytosol]

460. beta-glucuronidase reaction product export Dextrorphan, periplasmatic
   Dextrorphan [cytosol] → Dextrorphan [periplasm]

461. Dextrorphan diffusion extracellular to periplasm
   Dextrorphan [extracellular space] ⇌ Dextrorphan [periplasm]

462. Efavirenz Glucuronide diffusion extracellular to periplasm
   Efavirenz Glucuronide [extracellular space] ⇌ Efavirenz Glucuronide [periplasm]

463. Glucuronate transport in via proton symport Efavirenz Glucuronide, periplasmatic
   Efavirenz Glucuronide [periplasm] + H+ [periplasm] → Efavirenz Glucuronide [cytosol] + H+ [cytosol]

464. beta-glucuronidase reaction product export Efavirenz, periplasmatic
   Efavirenz [cytosol] → Efavirenz [periplasm]

465. Efavirenz diffusion extracellular to periplasm
   Efavirenz [extracellular space] ⇌ Efavirenz [periplasm]

466. Eltrombopag Glucuronide (M2) diffusion extracellular to periplasm
   Eltrombopag Glucuronide (M2) [extracellular space] ⇌ Eltrombopag Glucuronide (M2) [periplasm]

467. Glucuronate transport in via proton symport Eltrombopag Glucuronide (M2), periplasmatic
   Eltrombopag Glucuronide (M2) [periplasm] + H+ [periplasm] → Eltrombopag Glucuronide (M2) [cytosol] + H+ [cytosol]

468. Eltrombopag M3 (Glucuronide Conjugate) diffusion extracellular to periplasm
   Eltrombopag M3 (Glucuronide Conjugate) [extracellular space] ⇌ Eltrombopag M3 (Glucuronide Conjugate) [periplasm]

469. Glucuronate transport in via proton symport Eltrombopag M3 (Glucuronide Conjugate), periplasmatic
   Eltrombopag M3 (Glucuronide Conjugate) [periplasm] + H+ [periplasm] → Eltrombopag M3 (Glucuronide Conjugate) [cytosol] + H+ [cytosol]

470. Eltrombopag M4 (Glucuronide Conjugate) diffusion extracellular to periplasm
   Eltrombopag M4 (Glucuronide Conjugate) [extracellular space] ⇌ Eltrombopag M4 (Glucuronide Conjugate) [periplasm]

471. Glucuronate transport in via proton symport Eltrombopag M4 (Glucuronide Conjugate), periplasmatic
   Eltrombopag M4 (Glucuronide Conjugate) [periplasm] + H+ [periplasm] → Eltrombopag M4 (Glucuronide Conjugate) [cytosol] + H+ [cytosol]

472. beta-glucuronidase reaction product export Eltrombopag, periplasmatic
   Eltrombopag [cytosol] → Eltrombopag [periplasm]

473. Eltrombopag diffusion extracellular to periplasm
   Eltrombopag [extracellular space] ⇌ Eltrombopag [periplasm]

474. 17beta-estradiol 3-glucosiduronic acid diffusion extracellular to periplasm
   17beta-estradiol 3-glucosiduronic acid [extracellular space] ⇌ 17beta-estradiol 3-glucosiduronic acid [periplasm]

475. Glucuronate transport in via proton symport estradiol-17-glucuronide, periplasmatic
   17beta-estradiol 3-glucosiduronic acid [periplasm] + H+ [periplasm] → 17beta-estradiol 3-glucosiduronic acid [cytosol] + H+ [cytosol]

476. beta-glucuronidase reaction product export estradiol, periplasmatic
   Estradiol c [cytosol] → Estradiol c [periplasm]

477. estradiol diffusion extracellular to periplasm
   Estradiol c [extracellular space] ⇌ Estradiol c [periplasm]

478. 16-Glucuronide-estriol diffusion extracellular to periplasm
   16-Glucuronide-estriol [extracellular space] ⇌ 16-Glucuronide-estriol [periplasm]

479. Glucuronate transport in via proton symport estriol-16-glucuronide, periplasmatic
   16-Glucuronide-estriol [periplasm] + H+ [periplasm] → 16-Glucuronide-estriol [cytosol] + H+ [cytosol]

480. beta-glucuronidase reaction product export estriol, periplasmatic
   Estriol c [cytosol] → Estriol c [periplasm]

481. estriol diffusion extracellular to periplasm
   Estriol c [extracellular space] ⇌ Estriol c [periplasm]

482. estrone 3-glucosiduronic acid diffusion extracellular to periplasm
   estrone 3-glucosiduronic acid [extracellular space] ⇌ estrone 3-glucosiduronic acid [periplasm]

483. Glucuronate transport in via proton symport Estrone-3-glucuronide, periplasmatic
   estrone 3-glucosiduronic acid [periplasm] + H+ [periplasm] → estrone 3-glucosiduronic acid [cytosol] + H+ [cytosol]

484. estrone diffusion extracellular to periplasm
   Estrone cytosol [extracellular space] ⇌ Estrone cytosol [periplasm]

485. beta-glucuronidase reaction product export estrone, periplasmatic
   Estrone cytosol [cytosol] → Estrone cytosol [periplasm]

486. etha[c] diffusion extracellular to periplasm
   Ethanolamine [extracellular space] ⇌ Ethanolamine [periplasm]

487. Ethanolamine transport in via proton symport, periplasmatic
   Ethanolamine [periplasm] + H+ [periplasm] → Ethanolamine [cytosol] + H+ [cytosol]

488. ethanesulfonate diffusion extracellular to periplasm
   ethanesulfonate [extracellular space] ⇌ ethanesulfonate [periplasm]

489. ethanesulfonate transport via ABC system, periplasmatic
   ATP [cytosol] + ethanesulfonate [periplasm] + H2O [cytosol] → ADP [cytosol] + ethanesulfonate [cytosol] + H+ [cytosol] + phosphate [cytosol]

490. ethanol diffusion extracellular to periplasm
   Ethanol [extracellular space] ⇌ Ethanol [periplasm]

491. ethanol reversible transport via proton symport, periplasmatic
   Ethanol [periplasm] + H+ [periplasm] ⇌ Ethanol [cytosol] + H+ [cytosol]

492. Ezetimibe Glucuronide diffusion extracellular to periplasm
   Ezetimibe Glucuronide [extracellular space] ⇌ Ezetimibe Glucuronide [periplasm]

493. Glucuronate transport in via proton symport Ezetimibe Glucuronide, periplasmatic
   Ezetimibe Glucuronide [periplasm] + H+ [periplasm] → Ezetimibe Glucuronide [cytosol] + H+ [cytosol]

494. beta-glucuronidase reaction product export Ezetimibe, periplasmatic
   Ezetimibe [cytosol] → Ezetimibe [periplasm]

495. Ezetimibe diffusion extracellular to periplasm
   Ezetimibe [extracellular space] ⇌ Ezetimibe [periplasm]

496. formaldehyde diffusion extracellular to periplasm
   formaldehyde [extracellular space] ⇌ formaldehyde [periplasm]

497. Free Diffusion, periplasmatic
   formaldehyde [periplasm] ⇌ formaldehyde [cytosol]

498. 5-Fluorocytosine diffusion extracellular to periplasm
   5-Fluorocytosine [extracellular space] ⇌ 5-Fluorocytosine [periplasm]

499. 5-fluorocytosine transport via Faciliated Diffusion, periplasmatic
   5-Fluorocytosine [periplasm] ⇌ 5-Fluorocytosine [cytosol]

500. Fe2+ diffusion extracellular to periplasm
   Fe2+ [extracellular space] ⇌ Fe2+ [periplasm]

501. iron (II) transport via ABC system, periplasmatic
   ATP [cytosol] + Fe2+ [periplasm] + H2O [cytosol] → ADP [cytosol] + Fe2+ [cytosol] + H+ [cytosol] + phosphate [cytosol]

502. Fe3+ diffusion extracellular to periplasm
   Fe3+ [extracellular space] ⇌ Fe3+ [periplasm]

503. iron (III) transport via ABC system, periplasmatic, EC 3.6.3.30
   ATP [cytosol] + Fe3+ [periplasm] + H2O [cytosol] → ADP [cytosol] + Fe3+ [cytosol] + H+ [cytosol] + phosphate [cytosol]

504. iron III transport, periplasmatic
   Fe3+ [periplasm] → Fe3+ [cytosol]

505. Ferrichrome diffusion extracellular to periplasm
   Ferrichrome [extracellular space] ⇌ Ferrichrome [periplasm]

506. Ferrichrome transport via ABC module, periplasmatic, EC 3.6.3.34
   ATP [cytosol] + Ferrichrome [periplasm] + H2O [cytosol] → ADP [cytosol] + Ferrichrome [cytosol] + H+ [cytosol] + phosphate [cytosol]

507. Folate secretion, periplasmatic
   Folate [cytosol] → Folate [periplasm]

508. Folate diffusion extracellular to periplasm
   Folate [extracellular space] ⇌ Folate [periplasm]

509. Formate diffusion extracellular to periplasm
   Formate [extracellular space] ⇌ Formate [periplasm]

510. formate transport in via proton symport, periplasmatic
   Formate [periplasm] + H+ [periplasm] ⇌ Formate [cytosol] + H+ [cytosol]

511. D-Fructuronate diffusion extracellular to periplasm
   D-Fructuronate [extracellular space] ⇌ D-Fructuronate [periplasm]

512. D-fructuronate transport via proton symport, reversible, periplasmatic
   D-Fructuronate [periplasm] + H+ [periplasm] ⇌ D-Fructuronate [cytosol] + H+ [cytosol]

513. D-Fructose diffusion extracellular to periplasm
   D-Fructose [extracellular space] ⇌ D-Fructose [periplasm]

514. D-fructose transport via PEP:Pyr PTS, periplasmatic
   D-Fructose [periplasm] + Phosphoenolpyruvate [cytosol] → D-Fructose 1-phosphate [cytosol] + Pyruvate [cytosol]

515. L-Fucose 1-phosphate diffusion extracellular to periplasm
   L-Fucose 1-phosphate [extracellular space] ⇌ L-Fucose 1-phosphate [periplasm]

516. Fucose 1-phosphate transport via phosphate antiport, periplasmatic
   L-Fucose 1-phosphate [periplasm] + 2 phosphate [cytosol] ⇌ L-Fucose 1-phosphate [cytosol] + 2 phosphate [periplasm]

517. Fumarate diffusion extracellular to periplasm
   Fumarate [extracellular space] ⇌ Fumarate [periplasm]

518. Fumarate transport via proton symport (2 H), periplasmatic
   Fumarate [periplasm] + 2 H+ [periplasm] → Fumarate [cytosol] + 2 H+ [cytosol]

519. Fumarate transport via diffusion, periplasmatic
   Fumarate [cytosol] ⇌ Fumarate [periplasm]

520. fumarate irreversible transport via symport, periplasmatic
   Fumarate [periplasm] + H+ [periplasm] → Fumarate [cytosol] + H+ [cytosol]

521. fluvstatin-glucuronide diffusion extracellular to periplasm
   fluvstatin-glucuronide [extracellular space] ⇌ fluvstatin-glucuronide [periplasm]

522. Glucuronate transport in via proton symport fluvstatin-glucuronide, periplasmatic
   fluvstatin-glucuronide [periplasm] + H+ [periplasm] → fluvstatin-glucuronide [cytosol] + H+ [cytosol]

523. des-isopropyl-dihydro-fluvastatin-tetranor-glucuronide diffusion extracellular to periplasm
   des-isopropyl-dihydro-fluvastatin-tetranor-glucuronide [extracellular space] ⇌ des-isopropyl-dihydro-fluvastatin-tetranor-glucuronide [periplasm]

524. Glucuronate transport in via proton symport des-isopropyl-dihydro-fluvastatin-tetranor-glucuronide, periplasmatic
   des-isopropyl-dihydro-fluvastatin-tetranor-glucuronide [periplasm] + H+ [periplasm] → des-isopropyl-dihydro-fluvastatin-tetranor-glucuronide [cytosol] + H+ [cytosol]

525. beta-glucuronidase reaction product export des-isopropyl-dihydro-fluvastatin-tetranor, periplasmatic
   des-isopropyl-dihydro-fluvastatin-tetranor [cytosol] → des-isopropyl-dihydro-fluvastatin-tetranor [periplasm]

526. des-isopropyl-dihydro-fluvastatin-tetranor diffusion extracellular to periplasm
   des-isopropyl-dihydro-fluvastatin-tetranor [extracellular space] ⇌ des-isopropyl-dihydro-fluvastatin-tetranor [periplasm]

527. beta-glucuronidase reaction product export fluvastatin, periplasmatic
   fluvastatin [cytosol] → fluvastatin [periplasm]

528. fluvastatin diffusion extracellular to periplasm
   fluvastatin [extracellular space] ⇌ fluvastatin [periplasm]

529. D-Glucose 6-phosphate diffusion extracellular to periplasm
   D-Glucose 6-phosphate [extracellular space] ⇌ D-Glucose 6-phosphate [periplasm]

530. Glucose-6-phosphate transport via phosphate antiport, periplasmatic
   D-Glucose 6-phosphate [periplasm] + 2 phosphate [cytosol] → D-Glucose 6-phosphate [cytosol] + 2 phosphate [periplasm]

531. D-Galactonate diffusion extracellular to periplasm
   D-Galactonate [extracellular space] ⇌ D-Galactonate [periplasm]

532. D-galactonate transport via proton symport, reversible, periplasmatic
   D-Galactonate [periplasm] + H+ [periplasm] ⇌ D-Galactonate [cytosol] + H+ [cytosol]

533. D-Galactarate diffusion extracellular to periplasm
   D-Galactarate [extracellular space] ⇌ D-Galactarate [periplasm]

534. galactarate transport in via proton symport, periplasmatic
   D-Galactarate [periplasm] + H+ [periplasm] ⇌ D-Galactarate [cytosol] + H+ [cytosol]

535. galactitol diffusion extracellular to periplasm
   galactitol [extracellular space] ⇌ galactitol [periplasm]

536. Galactitol transport via PEP:Pyr PTS, periplasmatic
   galactitol [periplasm] + Phosphoenolpyruvate [cytosol] → Galactitol 1-phosphate [cytosol] + Pyruvate [cytosol]

537. galacturonate transport in via proton symport, periplasmatic
   D-Galacturonate [cytosol] + H+ [cytosol] ⇌ D-Galacturonate [periplasm] + H+ [periplasm]

538. D-Galacturonate diffusion extracellular to periplasm
   D-Galacturonate [extracellular space] ⇌ D-Galacturonate [periplasm]

539. D-Galactose diffusion extracellular to periplasm
   D-Galactose [extracellular space] ⇌ D-Galactose [periplasm]

540. D-galactose transport via ABC system, periplasmatic, EC 3.6.3.17
   ATP [cytosol] + D-Galactose [periplasm] + H2O [cytosol] → ADP [cytosol] + D-Galactose [cytosol] + H+ [cytosol] + phosphate [cytosol]

541. Galactose Transport (Uniport), periplasmatic
   D-Galactose [periplasm] ⇌ D-Galactose [cytosol]

542. D-Galactose Transport via Proton Symport, periplasmatic
   D-Galactose [periplasm] + 2 H+ [periplasm] → D-Galactose [cytosol] + 2 H+ [cytosol]

543. D-Glucosamine diffusion extracellular to periplasm
   D-Glucosamine [extracellular space] ⇌ D-Glucosamine [periplasm]

544. D-glucosamine transport via PEP:Pyr PTS, periplasmatic
   D-Glucosamine [periplasm] + Phosphoenolpyruvate [cytosol] → D-Glucosamine 6-phosphate [cytosol] + Pyruvate [cytosol]

545. gamma-butyrobetaine transport, periplasmatic
   gamma-butyrobetaine [cytosol] → gamma-butyrobetaine [periplasm]

546. glucuronide-conjugate of 3-methoxy-acetaminophen diffusion extracellular to periplasm
   glucuronide-conjugate of 3-methoxy-acetaminophen [extracellular space] ⇌ glucuronide-conjugate of 3-methoxy-acetaminophen [periplasm]

547. Glucuronate transport in via proton symport glucuronide-conjugate of 3-methoxy-acetaminophen, periplasmatic
   glucuronide-conjugate of 3-methoxy-acetaminophen [periplasm] + H+ [periplasm] → glucuronide-conjugate of 3-methoxy-acetaminophen [cytosol] + H+ [cytosol]

548. D-gluconate diffusion extracellular to periplasm
   D-gluconate [extracellular space] ⇌ D-gluconate [periplasm]

549. D-gluconate transport via proton symport, reversible, periplasmatic
   D-gluconate [periplasm] + H+ [periplasm] ⇌ D-gluconate [cytosol] + H+ [cytosol]

550. D-glucarate(2-) diffusion extracellular to periplasm
   D-glucarate(2-) [extracellular space] ⇌ D-glucarate(2-) [periplasm]

551. glucarate transport in via proton symport, periplasmatic
   D-glucarate(2-) [periplasm] + H+ [periplasm] ⇌ D-glucarate(2-) [cytosol] + H+ [cytosol]

552. D-glucuronate diffusion extracellular to periplasm
   D-glucuronate [extracellular space] ⇌ D-glucuronate [periplasm]

553. glucuronate transport in via proton symport, periplasmatic
   D-glucuronate [periplasm] + H+ [periplasm] ⇌ D-glucuronate [cytosol] + H+ [cytosol]

554. D-glucose diffusion extracellular to periplasm
   D-glucose [extracellular space] ⇌ D-glucose [periplasm]

555. D-glucose transport via ABC system, periplasmatic, EC 3.6.3.17
   ATP [cytosol] + D-glucose [periplasm] + H2O [cytosol] → ADP [cytosol] + D-glucose [cytosol] + H+ [cytosol] + phosphate [cytosol]

556. D-glucose transport via PEP:Pyr PTS, periplasmatic
   D-glucose [periplasm] + Phosphoenolpyruvate [cytosol] → D-Glucose 6-phosphate [cytosol] + Pyruvate [cytosol]

557. D-glucose transport in via proton symport, periplasmatic
   D-glucose [periplasm] + H+ [periplasm] → D-glucose [cytosol] + H+ [cytosol]

558. L-glutamine diffusion extracellular to periplasm
   L-glutamine [extracellular space] ⇌ L-glutamine [periplasm]

559. L-glutamine transport via ABC system, periplasmatic, EC 3.6.3.21
   ATP [cytosol] + L-glutamine [periplasm] + H2O [cytosol] → ADP [cytosol] + L-glutamine [cytosol] + H+ [cytosol] + phosphate [cytosol]

560. L-glutamine reversible transport via proton symport, periplasmatic
   L-glutamine [periplasm] + H+ [periplasm] ⇌ L-glutamine [cytosol] + H+ [cytosol]

561. Galantamine Glucuronide diffusion extracellular to periplasm
   Galantamine Glucuronide [extracellular space] ⇌ Galantamine Glucuronide [periplasm]

562. Glucuronate transport in via proton symport Galantamine Glucuronide, periplasmatic
   Galantamine Glucuronide [periplasm] + H+ [periplasm] → Galantamine Glucuronide [cytosol] + H+ [cytosol]

563. beta-glucuronidase reaction product export Galantamine, periplasmatic
   Galantamine [cytosol] → Galantamine [periplasm]

564. Galantamine diffusion extracellular to periplasm
   Galantamine [extracellular space] ⇌ Galantamine [periplasm]

565. L-glutamate diffusion extracellular to periplasm
   L-glutamate [extracellular space] ⇌ L-glutamate [periplasm]

566. L-glutamate transport via ABC system, periplasmatic, EC 3.6.3.21
   ATP [cytosol] + L-glutamate [periplasm] + H2O [cytosol] → ADP [cytosol] + L-glutamate [cytosol] + H+ [cytosol] + phosphate [cytosol]

567. L-glutamate transport in via proton symport, periplasmatic
   L-glutamate [periplasm] + H+ [periplasm] → L-glutamate [cytosol] + H+ [cytosol]

568. Major Facilitator (Mfs) Tcdb:2.A.18.6.3, periplasmatic
   L-glutamate [periplasm] + Sodium [periplasm] → L-glutamate [cytosol] + Sodium [cytosol]

569. Glycyl-L-asparagine diffusion extracellular to periplasm
   Glycyl-L-asparagine [extracellular space] ⇌ Glycyl-L-asparagine [periplasm]

570. Glycyl-L-asparagine transport via ABC system, periplasmatic
   ATP [cytosol] + Glycyl-L-asparagine [periplasm] + H2O [cytosol] → ADP [cytosol] + Glycyl-L-asparagine [cytosol] + H+ [cytosol] + phosphate [cytosol]

571. Glycyl-L-aspartate diffusion extracellular to periplasm
   Glycyl-L-aspartate [extracellular space] ⇌ Glycyl-L-aspartate [periplasm]

572. Glycyl-L-aspartate transport via ABC system, periplasmatic
   ATP [cytosol] + Glycyl-L-aspartate [periplasm] + H2O [cytosol] → ADP [cytosol] + Glycyl-L-aspartate [cytosol] + H+ [cytosol] + phosphate [cytosol]

573. glycine betaine diffusion extracellular to periplasm
   glycine betaine [extracellular space] ⇌ glycine betaine [periplasm]

574. Glycine betaine transport via ABC system, periplasmatic
   ATP [cytosol] + glycine betaine [periplasm] + H2O [cytosol] → ADP [cytosol] + glycine betaine [cytosol] + H+ [cytosol] + phosphate [cytosol]

575. Glycine betaine transport via proton symport, reversible, periplasmatic
   glycine betaine [periplasm] + H+ [periplasm] ⇌ glycine betaine [cytosol] + H+ [cytosol]

576. Glycerol 3-phosphate diffusion extracellular to periplasm
   Glycerol 3-phosphate [extracellular space] ⇌ Glycerol 3-phosphate [periplasm]

577. sn-Glycerol 3-phosphate transport via ABC system, periplasmatic, EC 3.6.3.20
   ATP [cytosol] + Glycerol 3-phosphate [periplasm] + H2O [cytosol] → ADP [cytosol] + Glycerol 3-phosphate [cytosol] + H+ [cytosol] + phosphate [cytosol]

578. glycerol-3-phosphate transport in via proton symport irreversible, periplasmatic
   Glycerol 3-phosphate [periplasm] + H+ [periplasm] → Glycerol 3-phosphate [cytosol] + H+ [cytosol]

579. glycolate diffusion extracellular to periplasm
   glycolate [extracellular space] ⇌ glycolate [periplasm]

580. glycolate transport via proton symport, reversible, periplasmatic
   glycolate [periplasm] + H+ [periplasm] ⇌ glycolate [cytosol] + H+ [cytosol]

581. Gly-Cys diffusion extracellular to periplasm
   Gly-Cys [extracellular space] ⇌ Gly-Cys [periplasm]

582. Gly-Cys ABC transporter, periplasmatic
   ATP [cytosol] + Gly-Cys [periplasm] + H2O [cytosol] → ADP [cytosol] + Gly-Cys [cytosol] + H+ [cytosol] + phosphate [cytosol]

583. Glycerol diffusion extracellular to periplasm
   Glycerol [extracellular space] ⇌ Glycerol [periplasm]

584. Glycerol Transport via Channel, periplasmatic
   Glycerol [cytosol] ⇌ Glycerol [periplasm]

585. Glycyl-L-glutamine diffusion extracellular to periplasm
   Glycyl-L-glutamine [extracellular space] ⇌ Glycyl-L-glutamine [periplasm]

586. Glycyl-L-glutamine transport via ABC system, periplasmatic
   ATP [cytosol] + Glycyl-L-glutamine [periplasm] + H2O [cytosol] → ADP [cytosol] + Glycyl-L-glutamine [cytosol] + H+ [cytosol] + phosphate [cytosol]

587. Glycyl-L-glutamate diffusion extracellular to periplasm
   Glycyl-L-glutamate [extracellular space] ⇌ Glycyl-L-glutamate [periplasm]

588. Glycyl-L-glutamate transport via ABC system, periplasmatic
   ATP [cytosol] + Glycyl-L-glutamate [periplasm] + H2O [cytosol] → ADP [cytosol] + Glycyl-L-glutamate [cytosol] + H+ [cytosol] + phosphate [cytosol]

589. Glycylleucine diffusion extracellular to periplasm
   Glycylleucine [extracellular space] ⇌ Glycylleucine [periplasm]

590. Transport of Glycylleucine by the Apical Pept1 Amino Acid Transporters, periplasmatic
   Glycylleucine [periplasm] + H+ [periplasm] → Glycylleucine [cytosol] + H+ [cytosol]

591. Glycyl-L-methionine diffusion extracellular to periplasm
   Glycyl-L-methionine [extracellular space] ⇌ Glycyl-L-methionine [periplasm]

592. Glycyl-L-methionine transport via ABC system, periplasmatic
   ATP [cytosol] + Glycyl-L-methionine [periplasm] + H2O [cytosol] → ADP [cytosol] + Glycyl-L-methionine [cytosol] + H+ [cytosol] + phosphate [cytosol]

593. Glycylphenylalanine diffusion extracellular to periplasm
   Glycylphenylalanine [extracellular space] ⇌ Glycylphenylalanine [periplasm]

594. Glycyl-L-phenylalanine transport via ABC system, periplasmatic
   ATP [cytosol] + Glycylphenylalanine [periplasm] + H2O [cytosol] → ADP [cytosol] + Glycylphenylalanine [cytosol] + H+ [cytosol] + phosphate [cytosol]

595. Glycylproline diffusion extracellular to periplasm
   Glycylproline [extracellular space] ⇌ Glycylproline [periplasm]

596. Glycyl-L-proline transport via ABC system, periplasmatic
   ATP [cytosol] + Glycylproline [periplasm] + H2O [cytosol] → ADP [cytosol] + Glycylproline [cytosol] + H+ [cytosol] + phosphate [cytosol]

597. Glycyl-L-tyrosine diffusion extracellular to periplasm
   Glycyl-L-tyrosine [extracellular space] ⇌ Glycyl-L-tyrosine [periplasm]

598. Glycyl-L-tyrosine transport via ABC system, periplasmatic
   ATP [cytosol] + Glycyl-L-tyrosine [periplasm] + H2O [cytosol] → ADP [cytosol] + Glycyl-L-tyrosine [cytosol] + H+ [cytosol] + phosphate [cytosol]

599. Glycine diffusion extracellular to periplasm
   Glycine [extracellular space] ⇌ Glycine [periplasm]

600. Glycine Reversible Transport via Proton Symport, periplasmatic
   Glycine [periplasm] + H+ [periplasm] ⇌ Glycine [cytosol] + H+ [cytosol]

601. Gemfibrozil 1-O-Beta-Glucuronide diffusion extracellular to periplasm
   Gemfibrozil 1-O-Beta-Glucuronide [extracellular space] ⇌ Gemfibrozil 1-O-Beta-Glucuronide [periplasm]

602. Glucuronate transport in via proton symport Gemfibrozil 1-O-Beta-Glucuronide, periplasmatic
   Gemfibrozil 1-O-Beta-Glucuronide [periplasm] + H+ [periplasm] → Gemfibrozil 1-O-Beta-Glucuronide [cytosol] + H+ [cytosol]

603. M3 Glucuronide diffusion extracellular to periplasm
   M3 Glucuronide [extracellular space] ⇌ M3 Glucuronide [periplasm]

604. Glucuronate transport in via proton symport M3 Glucuronide, periplasmatic
   M3 Glucuronide [periplasm] + H+ [periplasm] → M3 Glucuronide [cytosol] + H+ [cytosol]

605. beta-glucuronidase reaction product export Gemfibrozil M3 (Benzoic Acid Metabolite), periplasmatic
   Gemfibrozil M3 (Benzoic Acid Metabolite) [cytosol] → Gemfibrozil M3 (Benzoic Acid Metabolite) [periplasm]

606. Gemfibrozil M3 (Benzoic Acid Metabolite) diffusion extracellular to periplasm
   Gemfibrozil M3 (Benzoic Acid Metabolite) [extracellular space] ⇌ Gemfibrozil M3 (Benzoic Acid Metabolite) [periplasm]

607. M2 Glucuronide diffusion extracellular to periplasm
   M2 Glucuronide [extracellular space] ⇌ M2 Glucuronide [periplasm]

608. Glucuronate transport in via proton symport M2 Glucuronide, periplasmatic
   M2 Glucuronide [periplasm] + H+ [periplasm] → M2 Glucuronide [cytosol] + H+ [cytosol]

609. beta-glucuronidase reaction product export Gemfibrozil M2 (Benzyl Alcohol Metabolite), periplasmatic
   Gemfibrozil M2 (Benzyl Alcohol Metabolite) [cytosol] → Gemfibrozil M2 (Benzyl Alcohol Metabolite) [periplasm]

610. Gemfibrozil M2 (Benzyl Alcohol Metabolite) diffusion extracellular to periplasm
   Gemfibrozil M2 (Benzyl Alcohol Metabolite) [extracellular space] ⇌ Gemfibrozil M2 (Benzyl Alcohol Metabolite) [periplasm]

611. M1 Glucuronide diffusion extracellular to periplasm
   M1 Glucuronide [extracellular space] ⇌ M1 Glucuronide [periplasm]

612. Glucuronate transport in via proton symport M1 Glucuronide, periplasmatic
   M1 Glucuronide [periplasm] + H+ [periplasm] → M1 Glucuronide [cytosol] + H+ [cytosol]

613. beta-glucuronidase reaction product export Gemfibrozil M1 (4-Ring Hydroxylated Metabolite), periplasmatic
   Gemfibrozil M1 (4-Ring Hydroxylated Metabolite) [cytosol] → Gemfibrozil M1 (4-Ring Hydroxylated Metabolite) [periplasm]

614. Gemfibrozil M1 (4-Ring Hydroxylated Metabolite) diffusion extracellular to periplasm
   Gemfibrozil M1 (4-Ring Hydroxylated Metabolite) [extracellular space] ⇌ Gemfibrozil M1 (4-Ring Hydroxylated Metabolite) [periplasm]

615. beta-glucuronidase reaction product export Gemfibrozil, periplasmatic
   Gemfibrozil [cytosol] → Gemfibrozil [periplasm]

616. Gemfibrozil diffusion extracellular to periplasm
   Gemfibrozil [extracellular space] ⇌ Gemfibrozil [periplasm]

617. Guanosine diffusion extracellular to periplasm
   Guanosine [extracellular space] ⇌ Guanosine [periplasm]

618. Guanosine Transport in via Proton Symport Reversible, periplasmatic
   Guanosine [periplasm] + H+ [periplasm] ⇌ Guanosine [cytosol] + H+ [cytosol]

619. glucuronide-thiomethyl-acetaminophen conjugate diffusion extracellular to periplasm
   glucuronide-thiomethyl-acetaminophen conjugate [extracellular space] ⇌ glucuronide-thiomethyl-acetaminophen conjugate [periplasm]

620. Glucuronate transport in via proton symport glucuronide-thiomethyl-acetaminophen conjugate, periplasmatic
   glucuronide-thiomethyl-acetaminophen conjugate [periplasm] + H+ [periplasm] → glucuronide-thiomethyl-acetaminophen conjugate [cytosol] + H+ [cytosol]

621. Water diffusion extracellular to periplasm
   H2O [extracellular space] ⇌ H2O [periplasm]

622. H2O Transport via Diffusion, periplasmatic
   H2O [periplasm] ⇌ H2O [cytosol]

623. hydrogen transport, periplasmatic
   Hydrogen [cytosol] ⇌ Hydrogen [periplasm]

624. Hydrogen diffusion extracellular to periplasm
   Hydrogen [extracellular space] ⇌ Hydrogen [periplasm]

625. Hexadecanoate (n-C16:0) diffusion extracellular to periplasm
   Hexadecanoate (n-C16:0) [extracellular space] ⇌ Hexadecanoate (n-C16:0) [periplasm]

626. Hexadecanoate transport via proton symport, periplasmatic
   H+ [periplasm] + Hexadecanoate (n-C16:0) [periplasm] → H+ [cytosol] + Hexadecanoate (n-C16:0) [cytosol]

627. hexanesulfonate diffusion extracellular to periplasm
   hexanesulfonate [extracellular space] ⇌ hexanesulfonate [periplasm]

628. hexanesulfonate transport via ABC system, periplasmatic
   ATP [cytosol] + H2O [cytosol] + hexanesulfonate [periplasm] → ADP [cytosol] + H+ [cytosol] + hexanesulfonate [cytosol] + phosphate [cytosol]

629. Mercury (Hg+2) ABC transporter, periplasmatic
   ATP [cytosol] + H2O [cytosol] + Hg2+ [cytosol] → ADP [cytosol] + H+ [cytosol] + Hg2+ [periplasm] + phosphate [cytosol]

630. Hg2+ diffusion extracellular to periplasm
   Hg2+ [extracellular space] ⇌ Hg2+ [periplasm]

631. L-histidine diffusion extracellular to periplasm
   L-histidine [extracellular space] ⇌ L-histidine [periplasm]

632. Transport of L-Histidine by Y+ Transporter, periplasmatic
   L-histidine [cytosol] ⇌ L-histidine [periplasm]

633. L-histidine transport via ABC system, periplasmatic, EC 3.6.3.21
   ATP [cytosol] + H2O [cytosol] + L-histidine [periplasm] → ADP [cytosol] + H+ [cytosol] + L-histidine [cytosol] + phosphate [cytosol]

634. L histidine transport in via proton symport, periplasmatic
   H+ [periplasm] + L-histidine [periplasm] → H+ [cytosol] + L-histidine [cytosol]

635. Hesperetin 3,7-Diglucuronide diffusion extracellular to periplasm
   Hesperetin 3,7-Diglucuronide [extracellular space] ⇌ Hesperetin 3,7-Diglucuronide [periplasm]

636. Glucuronate transport in via proton symport Hesperetin 3 7-Diglucuronide, periplasmatic
   H+ [periplasm] + Hesperetin 3,7-Diglucuronide [periplasm] → H+ [cytosol] + Hesperetin 3,7-Diglucuronide [cytosol]

637. Hesperetin 3-O-Glucuronide 7-Sulfate diffusion extracellular to periplasm
   Hesperetin 3-O-Glucuronide 7-Sulfate [extracellular space] ⇌ Hesperetin 3-O-Glucuronide 7-Sulfate [periplasm]

638. Glucuronate transport in via proton symport Hesperetin 3-O-Glucuronide 7-Sulfate, periplasmatic
   H+ [periplasm] + Hesperetin 3-O-Glucuronide 7-Sulfate [periplasm] → H+ [cytosol] + Hesperetin 3-O-Glucuronide 7-Sulfate [cytosol]

639. Hesperetin 3-O-Glucuronide (Aglycone Of Hesperidin) diffusion extracellular to periplasm
   Hesperetin 3-O-Glucuronide (Aglycone Of Hesperidin) [extracellular space] ⇌ Hesperetin 3-O-Glucuronide (Aglycone Of Hesperidin) [periplasm]

640. Glucuronate transport in via proton symport Hesperetin 3-O-Glucuronide (Aglycone Of Hesperidin), periplasmatic
   H+ [periplasm] + Hesperetin 3-O-Glucuronide (Aglycone Of Hesperidin) [periplasm] → H+ [cytosol] + Hesperetin 3-O-Glucuronide (Aglycone Of Hesperidin) [cytosol]

641. beta-glucuronidase reaction product export Hesperetin 3-O-Glucuronide (Aglycone Of Hesperidin), periplasmatic
   Hesperetin 3-O-Glucuronide (Aglycone Of Hesperidin) [cytosol] → Hesperetin 3-O-Glucuronide (Aglycone Of Hesperidin) [periplasm]

642. beta-glucuronidase reaction product export Hesperetin 3-O-Sulfate, periplasmatic
   Hesperetin 3-O-Sulfate [cytosol] → Hesperetin 3-O-Sulfate [periplasm]

643. Hesperetin 3-O-Sulfate diffusion extracellular to periplasm
   Hesperetin 3-O-Sulfate [extracellular space] ⇌ Hesperetin 3-O-Sulfate [periplasm]

644. Hesperetin 7-O-Glucuronide 3-Sulfate diffusion extracellular to periplasm
   Hesperetin 7-O-Glucuronide 3-Sulfate [extracellular space] ⇌ Hesperetin 7-O-Glucuronide 3-Sulfate [periplasm]

645. Glucuronate transport in via proton symport Hesperetin 7-O-Glucuronide 3-Sulfate, periplasmatic
   H+ [periplasm] + Hesperetin 7-O-Glucuronide 3-Sulfate [periplasm] → H+ [cytosol] + Hesperetin 7-O-Glucuronide 3-Sulfate [cytosol]

646. Hesperetin 7-O-Glucuronide (Aglycone Of Hesperidin) diffusion extracellular to periplasm
   Hesperetin 7-O-Glucuronide (Aglycone Of Hesperidin) [extracellular space] ⇌ Hesperetin 7-O-Glucuronide (Aglycone Of Hesperidin) [periplasm]

647. Glucuronate transport in via proton symport Hesperetin 7-O-Glucuronide (Aglycone Of Hesperidin), periplasmatic
   H+ [periplasm] + Hesperetin 7-O-Glucuronide (Aglycone Of Hesperidin) [periplasm] → H+ [cytosol] + Hesperetin 7-O-Glucuronide (Aglycone Of Hesperidin) [cytosol]

648. beta-glucuronidase reaction product export Hesperetin 7-O-Glucuronide (Aglycone Of Hesperidin), periplasmatic
   Hesperetin 7-O-Glucuronide (Aglycone Of Hesperidin) [cytosol] → Hesperetin 7-O-Glucuronide (Aglycone Of Hesperidin) [periplasm]

649. beta-glucuronidase reaction product export Hesperetin 7-O-Sulfate, periplasmatic
   Hesperetin 7-O-Sulfate [cytosol] → Hesperetin 7-O-Sulfate [periplasm]

650. Hesperetin 7-O-Sulfate diffusion extracellular to periplasm
   Hesperetin 7-O-Sulfate [extracellular space] ⇌ Hesperetin 7-O-Sulfate [periplasm]

651. beta-glucuronidase reaction product export Hesperetin, periplasmatic
   Hesperetin [cytosol] → Hesperetin [periplasm]

652. Hesperetin diffusion extracellular to periplasm
   Hesperetin [extracellular space] ⇌ Hesperetin [periplasm]

653. Hypoxanthine diffusion extracellular to periplasm
   Hypoxanthine [extracellular space] ⇌ Hypoxanthine [periplasm]

654. Hypoxanthine transport irreversible, periplasmatic
   Hypoxanthine [periplasm] → Hypoxanthine [cytosol]

655. proton diffusion extracellular to periplasm
   H+ [extracellular space] ⇌ H+ [periplasm]

656. ibuprofen acyl glucuronide diffusion extracellular to periplasm
   ibuprofen acyl glucuronide [extracellular space] ⇌ ibuprofen acyl glucuronide [periplasm]

657. Glucuronate transport in via proton symport ibuprofen acyl glucuronide, periplasmatic
   H+ [periplasm] + ibuprofen acyl glucuronide [periplasm] → H+ [cytosol] + ibuprofen acyl glucuronide [cytosol]

658. beta-glucuronidase reaction product export ibuprofen-S, periplasmatic
   ibuprofen-S [cytosol] → ibuprofen-S [periplasm]

659. ibuprofen-S diffusion extracellular to periplasm
   ibuprofen-S [extracellular space] ⇌ ibuprofen-S [periplasm]

660. L-Idonate diffusion extracellular to periplasm
   L-Idonate [extracellular space] ⇌ L-Idonate [periplasm]

661. L-idonate transport via proton symport, reversible, periplasmatic, EC 3.6.3
   H+ [periplasm] + L-Idonate [periplasm] ⇌ H+ [cytosol] + L-Idonate [cytosol]

662. L-isoleucine diffusion extracellular to periplasm
   L-isoleucine [extracellular space] ⇌ L-isoleucine [periplasm]

663. L-isoleucine transport via ABC system, periplasmatic
   ATP [cytosol] + H2O [cytosol] + L-isoleucine [periplasm] → ADP [cytosol] + H+ [cytosol] + L-isoleucine [cytosol] + phosphate [cytosol]

664. L-isoleucine reversible transport via proton symport, periplasmatic
   H+ [periplasm] + L-isoleucine [periplasm] ⇌ H+ [cytosol] + L-isoleucine [cytosol]

665. Indomethacin Glucuronide diffusion extracellular to periplasm
   Indomethacin Glucuronide [extracellular space] ⇌ Indomethacin Glucuronide [periplasm]

666. Glucuronate transport in via proton symport Indomethacin Glucuronide, periplasmatic
   H+ [periplasm] + Indomethacin Glucuronide [periplasm] → H+ [cytosol] + Indomethacin Glucuronide [cytosol]

667. beta-glucuronidase reaction product export Indomethacin, periplasmatic
   Indomethacin [cytosol] → Indomethacin [periplasm]

668. Indomethacin diffusion extracellular to periplasm
   Indomethacin [extracellular space] ⇌ Indomethacin [periplasm]

669. indole-3-acetate diffusion extracellular to periplasm
   indole-3-acetate [extracellular space] ⇌ indole-3-acetate [periplasm]

670. Indole-3-acetate transport in via proton symport reversible, periplasmatic
   H+ [periplasm] + indole-3-acetate [periplasm] ⇌ H+ [cytosol] + indole-3-acetate [cytosol]

671. Indole diffusion extracellular to periplasm
   Indole [extracellular space] ⇌ Indole [periplasm]

672. Indole transport via proton symport, reversible, periplasmatic
   H+ [periplasm] + Indole [periplasm] ⇌ H+ [cytosol] + Indole [cytosol]

673. Inosine diffusion extracellular to periplasm
   Inosine [extracellular space] ⇌ Inosine [periplasm]

674. Inosine Transport in via Proton Symport, Reversible, periplasmatic
   H+ [periplasm] + Inosine [periplasm] ⇌ H+ [cytosol] + Inosine [cytosol]

675. Indanyl Glucuronide M1 diffusion extracellular to periplasm
   Indanyl Glucuronide M1 [extracellular space] ⇌ Indanyl Glucuronide M1 [periplasm]

676. Glucuronate transport in via proton symport Indanyl Glucuronide M1, periplasmatic
   H+ [periplasm] + Indanyl Glucuronide M1 [periplasm] → H+ [cytosol] + Indanyl Glucuronide M1 [cytosol]

677. beta-glucuronidase reaction product export Indinavir, periplasmatic
   Indinavir [cytosol] → Indinavir [periplasm]

678. Indinavir diffusion extracellular to periplasm
   Indinavir [extracellular space] ⇌ Indinavir [periplasm]

679. Isethionic acid diffusion extracellular to periplasm
   Isethionic acid [extracellular space] ⇌ Isethionic acid [periplasm]

680. isethionate transport via ABC system, periplasmatic
   ATP [cytosol] + H2O [cytosol] + Isethionic acid [periplasm] → ADP [cytosol] + H+ [cytosol] + Isethionic acid [cytosol] + phosphate [cytosol]

681. Isoniazid diffusion extracellular to periplasm
   Isoniazid [extracellular space] ⇌ Isoniazid [periplasm]

682. Isoniazid permease, periplasmatic
   Isoniazid [periplasm] ⇌ Isoniazid [cytosol]

683. Isosorbide 5-Mononitrate 2-Beta-D-Glucuronide diffusion extracellular to periplasm
   Isosorbide 5-Mononitrate 2-Beta-D-Glucuronide [extracellular space] ⇌ Isosorbide 5-Mononitrate 2-Beta-D-Glucuronide [periplasm]

684. Glucuronate transport in via proton symport Isosorbide 5-Mononitrate 2-Beta-D-Glucuronide, periplasmatic
   H+ [periplasm] + Isosorbide 5-Mononitrate 2-Beta-D-Glucuronide [periplasm] → H+ [cytosol] + Isosorbide 5-Mononitrate 2-Beta-D-Glucuronide [cytosol]

Subsystem: Transport, periplasmatic